EMBL GEMs Bacteroides salanitronis DSM 18170: Membrane Lipid Metabolism
Organism: Bacteroides salanitronis DSM 18170
13 reactions and 10 genes.
The model file names no subsystems; reactions are grouped by the subsystem or pathway that their identifiers have in BiGG, VMH, KEGG or MetaCyc, so a group may be only a fragment of its pathway.

1. Acetyl-CoA carboxylase, EC 6.4.1.2
   Acetyl-CoA + ATP + Bicarbonate → ADP + H+ + Malonyl-CoA + Phosphate  (cytosol)
   Genes: WP_013616854.1 and WP_013616855.1

2. Malonyl-CoA-ACP transacylase, EC 2.3.1.86
   Acyl carrier protein + Malonyl-CoA ⇌ CoA + Malonyl-[acyl-carrier protein]  (cytosol)
   Genes: WP_013618893.1

3. Beta-ketoacyl-ACP synthase, EC 2.3.1.86
   Acetyl-ACP + H+ + Malonyl-[acyl-carrier protein] → Acyl carrier protein + Acetoacetyl-ACP + CO2  (cytosol)
   Genes: WP_013618212.1 or WP_013619163.1 or WP_041584043.1

4. Acetyl-CoA ACP transacylase, EC 2.3.1.86
   Acyl carrier protein + Acetyl-CoA ⇌ Acetyl-ACP + CoA  (cytosol)
   Genes: WP_013618212.1 or WP_013619163.1 or WP_041584043.1 or (WP_007567505.1 and WP_013617095.1)

5. Beta-ketoacyl-ACP synthase (2), EC 2.3.1.180
   Acetyl-CoA + H+ + Malonyl-[acyl-carrier protein] → Acetoacetyl-ACP + CO2 + CoA  (cytosol)
   Genes: WP_013617095.1 or WP_013618212.1 or WP_041584043.1

6. 3-hydroxy-myristoyl-ACP synthesis
   Dodecanoyl-ACP (n-C12:0ACP) + 2 H+ + Malonyl-[acyl-carrier protein] + NADPH → (R)-3-Hydroxytetradecanoyl-[acyl-carrier protein] + Acyl carrier protein + CO2 + NADP+  (cytosol)
   Genes: (WP_013618212.1 and WP_013619168.1) or (WP_013619163.1 and WP_013619168.1)

7. Malonyl-ACP decarboxylase, EC 4.1.1.87
   H+ + Malonyl-[acyl-carrier protein] → Acetyl-ACP + CO2  (cytosol)
   Genes: WP_013618212.1 or WP_013619163.1 or WP_041584043.1

8. Acyl-CoA dehydrogenase (butanoyl-CoA), EC 1.3.99.3
   Butanoyl-CoA + FAD ⇌ Crotonoyl-CoA + FADH2  (cytosol)
   Genes: WP_013618521.1

9. Acyl-CoA dehydrogenase (hexanoyl-CoA), EC 1.3.99.3
   FAD + Hexanoyl-CoA (n-C6:0CoA) ⇌ FADH2 + Trans-Hex-2-enoyl-CoA  (cytosol)
   Genes: WP_013618521.1

10. Acyl-CoA dehydrogenase (decanoyl-CoA), EC 1.3.99.3
   Decanoyl-CoA (n-C10:0CoA) + FAD ⇌ Trans-Dec-2-enoyl-CoA + FADH2  (cytosol)
   Genes: WP_013618521.1

11. Acyl-CoA dehydrogenase (tetradecanoyl-CoA), EC 1.3.99.3
   FAD + Tetradecanoyl-CoA (n-C14:0CoA) ⇌ FADH2 + Trans-Tetradec-2-enoyl-CoA  (cytosol)
   Genes: WP_013618521.1

12. Acyl-CoA dehydrogenase (hexadecanoyl-CoA), EC 1.3.99.3
   FAD + Palmitoyl-CoA (n-C16:0CoA) ⇌ FADH2 + Trans-Hexadec-2-enoyl-CoA  (cytosol)
   Genes: WP_013618521.1

13. Acyl-CoA dehydrogenase (octadecanoyl-CoA)
   FAD + Stearoyl-CoA (n-C18:0CoA) ⇌ FADH2 + Trans-Octadec-2-enoyl-CoA  (cytosol)
   Genes: WP_013618521.1